# Mismatch repair - Limosilactobacillus fermentum IFO 3956
KEGG pathway lfe03430
Organism: Limosilactobacillus fermentum IFO 3956 (Prokaryotes > Bacteria > Bacilli > Limosilactobacillus)
Genes are placed on KEGG's reference pathway by orthology. The organism may not use every step.
Class: Genetic Information Processing > Replication and repair

DNA mismatch repair (MMR) is a highly conserved biological pathway that plays a key role in maintaining genomic stability. MMR corrects DNA mismatches generated during DNA replication, thereby preventing mutations from becoming permanent in dividing cells. MMR also suppresses homologous recombination and was recently shown to play a role in DNA damage signaling. Defects in MMR are associated with genome-wide instability, predisposition to certain types of cancer including HNPCC, resistance to certain chemotherapeutic agents, and abnormalities in meiosis and sterility in mammalian systems. The Escherichia coli MMR pathway has been extensively studied and is well characterized. In E. coli, the mismatch-activated MutS-MutL-ATP complex licenses MutH to incise the nearest unmethylated GATC sequence. UvrD and an exonuclease generate a gap. This gap is filled by pol III and DNA ligase. The GATC sites are then methylated by Dam. Several human MMR proteins have been identified based on their homology to E. coli MMR proteins. These include human homologs of MutS and MutL. Although E. coli MutS and MutL proteins are homodimers, human MutS and MutL homologs are heterodimers. The role of hemimethylated dGATC sites as a signal for strand discrimination is not conserved from E. coli to human. Human MMR is presumed to be nick-directed in vivo, and is thought to discriminate daughter and template strands using a strand-specific nick.

Genes
- LAF_0513: DNA mismatch repair protein MutS [K03555]
- LAF_0527: DNA mismatch repair protein MutS2 [K07456]
- LAF_0514: DNA mismatch repair protein HexB [K03572]
- LAF_1476: ATP-dependent DNA helicase [K03657; EC 5.6.2.4]
- LAF_1651: DNA helicase [K03657; EC 5.6.2.4]
- LAF_0179: DNA helicase [K03657; EC 5.6.2.4]
- LAF_1262: exodeoxyribonuclease VII large subunit [K03601; EC 3.1.11.6]
- LAF_1261: exodeoxyribonuclease VII small subunit [K03602; EC 3.1.11.6]
- LAF_0629: single-strand DNA-specific exonuclease [K07462; EC 3.1.-.-]
- LAF_0008: single-strand binding protein [K03111]
- LAF_0669: single-strand binding protein [K03111]
- LAF_0867: DNA-directed DNA polymerase III alpha subunit [K02337; EC 2.7.7.7]
- LAF_0722: DNA-directed DNA polymerase III alpha subunit [K03763; EC 2.7.7.7]
- LAF_0002: DNA-directed DNA polymerase III beta subunit [K02338; EC 2.7.7.7]
- LAF_0283: DNA-directed DNA polymerase III gamma/tau subunit [K02343; EC 2.7.7.7]
- LAF_0611: DNA-directed DNA polymerase III delta subunit [K02340; EC 2.7.7.7]
- LAF_0289: DNA-directed DNA polymerase III delta prime subunit [K02341; EC 2.7.7.7]
- LAF_0377: DNA-directed DNA polymerase III epsilon subunit [K02342; EC 2.7.7.7]
- LAF_1475: NAD-dependent DNA ligase [K01972; EC 6.5.1.2]
